47839.7 (emmamglass/ProbioticsAndWomensHealth): Styrene degradation
Organism: Mycobacterium triplex
4 reactions and 14 genes.
The model file names no subsystems; reactions are grouped by the subsystem or pathway that their identifiers have in BiGG, VMH, KEGG or MetaCyc, so a group may be only a fragment of its pathway.
The model names genes by KEGG entries, such as lagg:B0E33_10030. These are probably homologs, not this organism's own genes.

- Acrylamide + H2O => NH3 + Acrylate in the cytosol. Acrylamidase (EC 3.5.1.4), encoded by lagg:B0E33_10030 or mfj:MFLOJ_49270 or mvq:MYVA_1393 or mfj:MFLOJ_53670 or mfj:MFLOJ_04090 or mfj:MFLOJ_16190.
- Acetyl-CoA + Acrylate <=> Acetate + Acrylyl-CoA in the cytosol. rxn03799 (EC 2.8.3.12), encoded by mfj:MFLOJ_40850 or sini:GT972_08450.
- 3-Vinylcatechol + O2 => H+ + 2-Hydroxy-6-oxoocta-2,4,7-trienoate in the cytosol. rxn03704 (EC 1.13.11.2), encoded by roa:Pd630_LPD14005 or reu:Reut_B5807.
- 2-Hydroxy-6-oxoocta-2,4,7-trienoate + H2O => H+ + Acrylate + Oxopent-4-enoate in the cytosol. 2-Hydroxy-6-oxoocta-2,4,7-trienoate formylhydrolase (EC 3.7.1.9), encoded by psee:FRP1_12950 or fsy:FsymDg_2032 or pat:Patl_0074 or mir:OCQ_07550.